crotonyl-CoA/ethylmalonyl-CoA/hydroxybutyryl-CoA cycle (engineered) in Flavonifractor plautii
Subsystem of YL31 (AGStecher/OMM12-Resource), a genome-scale metabolic model of Flavonifractor plautii. It holds 5 reactions and 3 genes.

- L-methylmalonyl-CoA <=> Succinyl-CoA in the cytosol. (R)-Methylmalonyl-CoA CoA-carbonylmutase (EC 5.4.99.2), no gene assigned. KEGG R00833; MetaNetX MNXR101661.
- H+ + NADPH + Succinyl-CoA <=> NADP + CoA + 4-Oxobutanoate in the cytosol. succinate-semialdehyde:NADP+ oxidoreductase (CoA-acylating) (EC 1.2.1.76), encoded by QQR05145_1 or QQR07218_1.
- L-methylmalonyl-CoA <=> D-methylmalonyl-CoA in the cytosol. Methylmalonyl-CoA epimerase (EC 5.1.99.1), no gene assigned. KEGG R02765; MetaNetX MNXR101657.
- 4-Hydroxybutyryl-CoA => H2O + 3-Butenoyl-CoA in the cytosol. 4-hydroxybutanoyl-CoA hydro-lyase (EC 4.2.1.120), encoded by QQR07555_1. KEGG R05337; MetaNetX MNXR95008.
- 4-Hydroxybutyryl-CoA => H2O + Crotonyl-CoA in the cytosol. 4-hydroxybutanoyl-CoA dehydratase (EC 4.2.1.120), encoded by QQR07555_1.